Cardiolipin Biosynthesis CL(a-13:0/i-14:0/16:0/19:0) (PW396951)

Organism: Homo sapiens
Category: Metabolic

Description:
Cardiolipin (CL) is an important component of the inner mitochondrial membrane where it constitutes about 20% of the total lipid composition. It is essential for the optimal function of numerous enzymes that are involved in mitochondrial energy metabolism (Wikipedia). Cardiolipin biosynthesis occurs mainly in the mitochondria, but there also exists an alternative synthesis route for CDP-diacylglycerol that takes place in the endoplasmic reticulum. This second route may supplement this pathway. All membrane-localized enzymes are coloured dark green in the image. First, dihydroxyacetone phosphate (or glycerone phosphate) from glycolysis is used by the cytosolic enzyme glycerol-3-phosphate dehydrogenase [NAD(+)] to synthesize sn-glycerol 3-phosphate. Second, the mitochondrial outer membrane enzyme glycerol-3-phosphate acyltransferase esterifies an acyl-group to the sn-1 position of sn-glycerol 3-phosphate to form 1-acyl-sn-glycerol 3-phosphate (lysophosphatidic acid or LPA). Third, the enzyme 1-acyl-sn-glycerol-3-phosphate acyltransferase converts LPA into phosphatidic acid (PA or 1,2-diacyl-sn-glycerol 3-phosphate) by esterifying an acyl-group to the sn-2 position of the glycerol backbone. PA is then transferred to the inner mitochondrial membrane to continue cardiolipin synthesis. Fourth, magnesium-dependent phosphatidate cytidylyltransferase catalyzes the conversion of PA into CDP-diacylglycerol. Fifth, CDP-diacylglycerol--glycerol-3-phosphate 3-phosphatidyltransferase synthesizes phosphatidylglycerophosphate (PGP). Sixth, phosphatidylglycerophosphatase and protein-tyrosine phosphatase dephosphorylates PGP to form phosphatidylglycerol (PG). Last, cardiolipin synthase catalyzes the synthesis of cardiolipin by transferring a phosphatidyl group from a second CDP-diacylglycerol to PG. It requires a divalent metal cation cofactor.

Reactions among these elements:
1. Dihydroxyacetone phosphate + NADH => Glycerol 3-phosphate + NAD; catalysed by Glycerol-3-phosphate dehydrogenase [NAD(+)], cytoplasmic (GPD1)
2. Anteisotridecanoyl-CoA + Glycerol 3-phosphate => Coenzyme A + LysoPA(a-13:0/0:0); catalysed by Glycerol-3-phosphate acyltransferase (GPAM)
3. LysoPA(a-13:0/0:0) + Isotetradecanoyl-CoA => PA(a-13:0/i-14:0) + Coenzyme A; catalysed by 1-Acyl-sn-glycerol-3-phosphate acyltransferase epsilon (AGPAT5)
4. Cytidine triphosphate + PA(a-13:0/i-14:0) => Pyrophosphate + CDP-DG(a-13:0/i-14:0); catalysed by Phosphatidate cytidylyltransferase 2 (CDS2)
5. CDP-DG(a-13:0/i-14:0) + Glycerol 3-phosphate => PGP(a-13:0/i-14:0) + Cytidine monophosphate; catalysed by CDP-diacylglycerol--glycerol-3-phosphate 3-phosphatidyltransferase, mitochondrial (PGS1)

Proteins:
Glycerol-3-phosphate dehydrogenase [NAD(+)], cytoplasmic (GPD1, P21695); 1-Acyl-sn-glycerol-3-phosphate acyltransferase epsilon (AGPAT5, Q9NUQ2); Phosphatidate cytidylyltransferase 2 (CDS2, O95674); CDP-diacylglycerol--glycerol-3-phosphate 3-phosphatidyltransferase, mitochondrial (PGS1, Q32NB8); Phosphatidylglycerophosphatase and protein-tyrosine phosphatase 1 (PTPMT1, Q8WUK0); Cardiolipin synthase (CRLS1, Q9UJA2); Glycerol-3-phosphate acyltransferase

Genes in the diagram:
GPAM

Metabolites:
Anteisotridecanoyl-CoA; CDP-DG(a-13:0/i-14:0); Coenzyme A; Cytidine monophosphate; Cytidine triphosphate; Dihydroxyacetone phosphate; Glycerol 3-phosphate; Hydrogen Ion; Isotetradecanoyl-CoA; LysoPA(a-13:0/0:0); NAD; NADH; PA(a-13:0/i-14:0); PG(16:0/16:0); PGP(a-13:0/i-14:0); Phosphate; Pyrophosphate; Water

References:
PMID 16678169, PMID 21173190, PMID 22409430, PMID 16460752